Transport, extracellular in Campylobacter jejuni jejuni M1
Subsystem of AGORA 1.03 Campylobacter jejuni jejuni M1, a genome-scale metabolic model of Campylobacter jejuni jejuni M1. It holds 105 reactions and 54 genes.

1. Acetate Reversible Transport via Proton Symport (ACt2r)
   acetate [extracellular space] + H+ [extracellular space] <-> acetate [cytosol] + H+ [cytosol]

2. 2-oxoglutarate reversible transport via symport (AKGt2r)
   2-Oxoglutarate [extracellular space] + H+ [extracellular space] <-> 2-Oxoglutarate [cytosol] + H+ [cytosol]
   Genes: 645464.7.peg.55

3. L-alanyl-L-aspartate transport via ABC system (ALAASPabc)
   L-alanyl-L-aspartate [extracellular space] + ATP [cytosol] + H2O [cytosol] -> ADP [cytosol] + L-alanyl-L-aspartate [cytosol] + H+ [cytosol] + phosphate [cytosol]
   Genes: 645464.7.peg.1503 or 645464.7.peg.1506 or 645464.7.peg.1502

4. L-alanyl-L-glutamine transport via ABC system (ALAGLNabc)
   L-alanyl-L-glutamine [extracellular space] + ATP [cytosol] + H2O [cytosol] -> ADP [cytosol] + L-alanyl-L-glutamine [cytosol] + H+ [cytosol] + phosphate [cytosol]
   Genes: 645464.7.peg.1503 or 645464.7.peg.1506 or 645464.7.peg.1502

5. L-alanyl-L-glutamate transport via ABC system (ALAGLUabc)
   L-alanyl-L-glutamate [extracellular space] + ATP [cytosol] + H2O [cytosol] -> ADP [cytosol] + L-alanyl-L-glutamate [cytosol] + H+ [cytosol] + phosphate [cytosol]
   Genes: 645464.7.peg.1503 or 645464.7.peg.1506 or 645464.7.peg.1502

6. L-alanylglycine transport via ABC system (ALAGLYabc)
   L-alanylglycine [extracellular space] + ATP [cytosol] + H2O [cytosol] -> ADP [cytosol] + L-alanylglycine [cytosol] + H+ [cytosol] + phosphate [cytosol]
   Genes: 645464.7.peg.1503 or 645464.7.peg.1506 or 645464.7.peg.1502

7. L-alanyl-L-histidine transport via ABC system (ALAHISabc)
   L-alanyl-L-histidine [extracellular space] + ATP [cytosol] + H2O [cytosol] -> ADP [cytosol] + L-alanyl-L-histidine [cytosol] + H+ [cytosol] + phosphate [cytosol]
   Genes: 645464.7.peg.1503 or 645464.7.peg.1506 or 645464.7.peg.1502

8. L-alanyl-L-leucine transport via ABC system (ALALEUabc)
   L-alanyl-L-leucine [extracellular space] + ATP [cytosol] + H2O [cytosol] -> ADP [cytosol] + L-alanyl-L-leucine [cytosol] + H+ [cytosol] + phosphate [cytosol]
   Genes: 645464.7.peg.1503 or 645464.7.peg.1506 or 645464.7.peg.1502

9. L-alanyl-L-threonine transport via ABC system (ALATHRabc)
   L-alanyl-L-threonine [extracellular space] + ATP [cytosol] + H2O [cytosol] -> ADP [cytosol] + L-alanyl-L-threonine [cytosol] + H+ [cytosol] + phosphate [cytosol]
   Genes: 645464.7.peg.1503 or 645464.7.peg.1506 or 645464.7.peg.1502

10. L-Alanine Reversible Transport via Proton Symport (ALAt2r)
   L-alanine [extracellular space] + H+ [extracellular space] <-> L-alanine [cytosol] + H+ [cytosol]

11. L-arganine reversible transport via proton symport (ARGt2r)
   L-argininium(1+) [extracellular space] + H+ [extracellular space] <-> L-argininium(1+) [cytosol] + H+ [cytosol]

12. L-asparagine reversible transport via proton symport (ASNt2r)
   L-asparagine [extracellular space] + H+ [extracellular space] <-> L-asparagine [cytosol] + H+ [cytosol]
   Genes: 645464.7.peg.85

13. arsenite transport via diffusion (ASO3t)
   arsenite [extracellular space] <-> arsenite [cytosol]
   Genes: 645464.7.peg.1153

14. Arsenate transport via permease (ASO4t)
   arsenate [extracellular space] <-> arsenate [cytosol]
   Genes: 645464.7.peg.1153

15. L-aspartate transport in via proton symport (ASPt2)
   L-aspartate(1-) [extracellular space] + H+ [extracellular space] -> L-aspartate(1-) [cytosol] + H+ [cytosol]

16. L-asparate transport via proton symport (3 H) (ASPt2_3)
   L-aspartate(1-) [extracellular space] + 3 H+ [extracellular space] -> L-aspartate(1-) [cytosol] + 3 H+ [cytosol]
   Genes: 645464.7.peg.636

17. Calcium transport via proton antiport, irreversible (CAt4i)
   calcium(2+) [extracellular space] + H+ [cytosol] -> calcium(2+) [cytosol] + H+ [extracellular space]

18. cadmium transport out via ABC system (CD2abc1), EC 3.6.3.3, 3.6.3.46
   ATP [cytosol] + Cadmium [cytosol] + H2O [cytosol] -> ADP [cytosol] + Cadmium [extracellular space] + H+ [cytosol] + phosphate [cytosol]
   Genes: 645464.7.peg.1127 or 645464.7.peg.1122

19. cadmium transport out via antiport, reversible (CD2t6r)
   Cadmium [cytosol] + H+ [extracellular space] + potassium [extracellular space] <-> Cadmium [extracellular space] + H+ [cytosol] + potassium [cytosol]
   Genes: 645464.7.peg.1129

20. potassium transport via uniport reversible (facilitated diffusion) (Kt1r)
   potassium [extracellular space] <-> potassium [cytosol]
   Genes: 645464.7.peg.220

21. potassium proton antiporter irreversible (Kt3)
   H+ [extracellular space] + potassium [cytosol] -> H+ [cytosol] + potassium [extracellular space]
   Genes: 645464.7.peg.1248 or 645464.7.peg.1249

22. H+/K+ Gastric/Non-Gastric P-ATPase And ABC ATPase (HKt), EC 3.6.3.10, 3.6.3.12
   ATP [cytosol] + H2O [cytosol] + potassium [extracellular space] -> ADP [cytosol] + H+ [extracellular space] + potassium [cytosol] + phosphate [cytosol]
   Genes: (645464.7.peg.638 or 645464.7.peg.639) or 645464.7.peg.641 or 645464.7.peg.640

23. Zinc transport out via antiport (ZN2t4)
   H+ [extracellular space] + potassium [extracellular space] + Zinc [cytosol] <-> H+ [cytosol] + potassium [cytosol] + Zinc [extracellular space]
   Genes: 645464.7.peg.1129

24. zinc transport via ABC system (ZNabc), EC 3.6.3.5
   ATP [cytosol] + H2O [cytosol] + Zinc [extracellular space] -> ADP [cytosol] + H+ [cytosol] + phosphate [cytosol] + Zinc [cytosol]
   Genes: 645464.7.peg.139 and 645464.7.peg.140 and 645464.7.peg.138

25. L-cysteinylglycine transport via ABC system (CGLYabc)
   ATP [cytosol] + L-cysteinylglycine [extracellular space] + H2O [cytosol] -> ADP [cytosol] + L-cysteinylglycine [cytosol] + H+ [cytosol] + phosphate [cytosol]
   Genes: 645464.7.peg.1503 or 645464.7.peg.1506 or 645464.7.peg.1502

26. citrate-Mg transport in via proton symport (CIT_Mgt)
   Citrate-Mg [extracellular space] + H+ [extracellular space] -> Citrate-Mg [cytosol] + H+ [cytosol]
   Genes: 645464.7.peg.196

27. CO2 Transporter via Diffusion (CO2t)
   CO2 [extracellular space] <-> CO2 [cytosol]

28. cobalt transport in/out via permease (no H+) (COBALTt5)
   Co2+ [cytosol] <-> Co2+ [extracellular space]
   Genes: 645464.7.peg.971 or 645464.7.peg.706

29. L-cysteine reversible transport via proton symport (CYSt2r)
   L-cysteine [extracellular space] + H+ [extracellular space] <-> L-cysteine [cytosol] + H+ [cytosol]

30. Cytidine Transport in via Proton Symport, Reversible (CYTDt2r)
   Cytidine [extracellular space] + H+ [extracellular space] <-> Cytidine [cytosol] + H+ [cytosol]

31. Fatty acid (dodecanoate) transport via facilitated irreversible diffusion (DDCAt)
   laurate [extracellular space] <-> laurate [cytosol]

32. D-Lactate Transport via Proton Symport (D_LACt2)
   H+ [extracellular space] + (R)-lactate [extracellular space] <-> H+ [cytosol] + (R)-lactate [cytosol]

33. iron (II) transport via ABC system (FE2abc)
   ATP [cytosol] + Fe2+ [extracellular space] + H2O [cytosol] -> ADP [cytosol] + Fe2+ [cytosol] + H+ [cytosol] + phosphate [cytosol]
   Genes: 645464.7.peg.1336

34. iron (III) transport via ABC system (FE3abc), EC 3.6.3.30
   ATP [cytosol] + Fe3+ [extracellular space] + H2O [cytosol] -> ADP [cytosol] + Fe3+ [cytosol] + H+ [cytosol] + phosphate [cytosol]

35. formate transport via diffusion (FORt)
   Formate [extracellular space] <-> Formate [cytosol]

36. fumarate reversible transport via symport (FUMt2r)
   Fumarate [extracellular space] + H+ [extracellular space] <-> Fumarate [cytosol] + H+ [cytosol]
   Genes: 645464.7.peg.85

37. Glycoaldehydye reversible transport (GCALDt)
   glycolaldehyde [extracellular space] <-> glycolaldehyde [cytosol]

38. L-glutamine reversible transport via proton symport (GLNt2r)
   L-glutamine [extracellular space] + H+ [extracellular space] <-> L-glutamine [cytosol] + H+ [cytosol]

39. L-glutamate transport via proton symport, reversible (GLUt2r)
   L-glutamate(1-) [extracellular space] + H+ [extracellular space] <-> L-glutamate(1-) [cytosol] + H+ [cytosol]

40. Glycyl-L-asparagine transport via ABC system (GLYASNabc)
   ATP [cytosol] + Glycyl-L-asparagine [extracellular space] + H2O [cytosol] -> ADP [cytosol] + Glycyl-L-asparagine [cytosol] + H+ [cytosol] + phosphate [cytosol]
   Genes: 645464.7.peg.1503 or 645464.7.peg.1506 or 645464.7.peg.1502

41. Glycyl-L-aspartate transport via ABC system (GLYASPabc)
   ATP [cytosol] + Glycyl-L-aspartate [extracellular space] + H2O [cytosol] -> ADP [cytosol] + Glycyl-L-aspartate [cytosol] + H+ [cytosol] + phosphate [cytosol]
   Genes: 645464.7.peg.1503 or 645464.7.peg.1506 or 645464.7.peg.1502

42. sn-Glycerol 3-phosphate transport via ABC system (GLYC3Pabc), EC 3.6.3.20
   ATP [cytosol] + Glycerol 3-phosphate [extracellular space] + H2O [cytosol] -> ADP [cytosol] + Glycerol 3-phosphate [cytosol] + H+ [cytosol] + phosphate [cytosol]
   Genes: 645464.7.peg.1609

43. glycerol-3-phosphate transport in via proton symport (GLYC3Pt)
   Glycerol 3-phosphate [extracellular space] + H+ [extracellular space] <-> Glycerol 3-phosphate [cytosol] + H+ [cytosol]
   Genes: 645464.7.peg.274

44. Gly-Cys ABC transporter (GLYCYSabc)
   ATP [cytosol] + Gly-Cys [extracellular space] + H2O [cytosol] -> ADP [cytosol] + Gly-Cys [cytosol] + H+ [cytosol] + phosphate [cytosol]
   Genes: 645464.7.peg.1503 or 645464.7.peg.1506 or 645464.7.peg.1502

45. Glycyl-L-glutamine transport via ABC system (GLYGLNabc)
   ATP [cytosol] + Glycyl-L-glutamine [extracellular space] + H2O [cytosol] -> ADP [cytosol] + Glycyl-L-glutamine [cytosol] + H+ [cytosol] + phosphate [cytosol]
   Genes: 645464.7.peg.1503 or 645464.7.peg.1506 or 645464.7.peg.1502

46. Glycyl-L-glutamate transport via ABC system (GLYGLUabc)
   ATP [cytosol] + Glycyl-L-glutamate [extracellular space] + H2O [cytosol] -> ADP [cytosol] + Glycyl-L-glutamate [cytosol] + H+ [cytosol] + phosphate [cytosol]
   Genes: 645464.7.peg.1503 or 645464.7.peg.1506 or 645464.7.peg.1502

47. Transport of Glycylleucine by the Apical Pept1 Amino Acid Transporters (GLYLEUPEPT1tc)
   Glycylleucine [extracellular space] + H+ [extracellular space] -> Glycylleucine [cytosol] + H+ [cytosol]
   Genes: 645464.7.peg.1503 or 645464.7.peg.1506 or 645464.7.peg.1502

48. Glycyl-L-methionine transport via ABC system (GLYMETabc)
   ATP [cytosol] + Glycyl-L-methionine [extracellular space] + H2O [cytosol] -> ADP [cytosol] + Glycyl-L-methionine [cytosol] + H+ [cytosol] + phosphate [cytosol]
   Genes: 645464.7.peg.1503 or 645464.7.peg.1506 or 645464.7.peg.1502

49. Glycyl-L-phenylalanine transport via ABC system (GLYPHEabc)
   ATP [cytosol] + Glycylphenylalanine [extracellular space] + H2O [cytosol] -> ADP [cytosol] + Glycylphenylalanine [cytosol] + H+ [cytosol] + phosphate [cytosol]
   Genes: 645464.7.peg.1503 or 645464.7.peg.1506 or 645464.7.peg.1502

50. Glycyl-L-proline transport via ABC system (GLYPROabc)
   ATP [cytosol] + Glycylproline [extracellular space] + H2O [cytosol] -> ADP [cytosol] + Glycylproline [cytosol] + H+ [cytosol] + phosphate [cytosol]
   Genes: 645464.7.peg.1503 or 645464.7.peg.1506 or 645464.7.peg.1502

51. Glycyl-L-tyrosine transport via ABC system (GLYTYRabc)
   ATP [cytosol] + Glycyl-L-tyrosine [extracellular space] + H2O [cytosol] -> ADP [cytosol] + Glycyl-L-tyrosine [cytosol] + H+ [cytosol] + phosphate [cytosol]
   Genes: 645464.7.peg.1503 or 645464.7.peg.1506 or 645464.7.peg.1502

52. Glycine Reversible Transport via Proton Symport (GLYt2r)
   Glycine [extracellular space] + H+ [extracellular space] <-> Glycine [cytosol] + H+ [cytosol]

53. H2O Transport via Diffusion (H2Ot)
   H2O [extracellular space] <-> H2O [cytosol]

54. h2s transport (diffusion) (H2St)
   Hydrogen sulfide [extracellular space] <-> Hydrogen sulfide [cytosol]

55. Fatty Acid Transport via Diffusion (HDCAtr)
   Hexadecanoate (n-C16:0) [extracellular space] <-> Hexadecanoate (n-C16:0) [cytosol]

56. Heme transport via ABC system (HEMEti), EC 3.6.3.41
   ATP [cytosol] + H2O [cytosol] + Protoheme [extracellular space] -> ADP [cytosol] + H+ [cytosol] + Protoheme [cytosol] + phosphate [cytosol]

57. Mercury (Hg+2) ABC transporter (HG2abc)
   ATP [cytosol] + H2O [cytosol] + Hg2+ [cytosol] -> ADP [cytosol] + H+ [cytosol] + Hg2+ [extracellular space] + phosphate [cytosol]
   Genes: 645464.7.peg.1127 or 645464.7.peg.1122

58. L-histidine reversible transport via proton symport (HISt2r)
   H+ [extracellular space] + L-histidine [extracellular space] <-> H+ [cytosol] + L-histidine [cytosol]

59. L-isoleucine transport via ABC system (ILEabc)
   ATP [cytosol] + H2O [cytosol] + L-isoleucine [extracellular space] -> ADP [cytosol] + H+ [cytosol] + L-isoleucine [cytosol] + phosphate [cytosol]
   Genes: 645464.7.peg.979 or 645464.7.peg.976 or 645464.7.peg.974 or 645464.7.peg.975 or 645464.7.peg.977

60. Indole-3-acetate transport in via proton symport reversible (IND3ACt2r)
   H+ [extracellular space] + indole-3-acetate [extracellular space] <-> H+ [cytosol] + indole-3-acetate [cytosol]

61. L-leucine transport via ABC system (LEUabc)
   ATP [cytosol] + H2O [cytosol] + L-leucine [extracellular space] -> ADP [cytosol] + H+ [cytosol] + L-leucine [cytosol] + phosphate [cytosol]
   Genes: 645464.7.peg.979 or 645464.7.peg.978 or 645464.7.peg.976 or 645464.7.peg.974 or 645464.7.peg.975 or 645464.7.peg.977

62. L-lysine reversible transport via proton symport (LYSt2r)
   H+ [extracellular space] + L-lysinium(1+) [extracellular space] <-> H+ [cytosol] + L-lysinium(1+) [cytosol]

63. L-Lactate Reversible Transport via Proton Symport (L_LACt2r)
   H+ [extracellular space] + (S)-lactate [extracellular space] <-> H+ [cytosol] + (S)-lactate [cytosol]
   Genes: 645464.7.peg.75

64. na1[c]/malate symporter (MALNAt)
   (S)-malate(2-) [extracellular space] + Sodium [extracellular space] <-> (S)-malate(2-) [cytosol] + Sodium [cytosol]
   Genes: 645464.7.peg.55

65. L malate transport in via proton symport (MALt2)
   H+ [extracellular space] + (S)-malate(2-) [extracellular space] -> H+ [cytosol] + (S)-malate(2-) [cytosol]
   Genes: 645464.7.peg.85 or 645464.7.peg.55

66. L-methionyl-L-alanine transport via ABC system (METALAabc)
   ATP [cytosol] + H2O [cytosol] + L-methionyl-L-alanine [extracellular space] -> ADP [cytosol] + H+ [cytosol] + L-methionyl-L-alanine [cytosol] + phosphate [cytosol]
   Genes: 645464.7.peg.1503 or 645464.7.peg.1506 or 645464.7.peg.1502

67. D-methionine transport via ABC system (METDabc)
   ATP [cytosol] + H2O [cytosol] + D-Methionine [extracellular space] -> ADP [cytosol] + H+ [cytosol] + D-Methionine [cytosol] + phosphate [cytosol]
   Genes: (645464.7.peg.739 or 645464.7.peg.736 or 645464.7.peg.1167 or 645464.7.peg.740 or 645464.7.peg.741) and 645464.7.peg.742

68. L-methionine S-oxide transport via ABC system (METSOX1abc)
   ATP [cytosol] + H2O [cytosol] + L-Methionine Sulfoxide [extracellular space] -> ADP [cytosol] + H+ [cytosol] + L-Methionine Sulfoxide [cytosol] + phosphate [cytosol]
   Genes: (645464.7.peg.739 or 645464.7.peg.736 or 645464.7.peg.1167 or 645464.7.peg.740 or 645464.7.peg.741) and 645464.7.peg.742

69. L-methionine-S-oxide reductase, reversible (METSOXR1r)
   L-Methionine Sulfoxide + Reduced thioredoxin <-> H2O + L-methionine + Oxidized thioredoxin  (cytosol)
   Genes: 645464.7.peg.605

70. L-methionine R-oxide transport via ABC system (METSOX2abc)
   ATP [cytosol] + H2O [cytosol] + L-methionine-R-sulfoxide [extracellular space] -> ADP [cytosol] + H+ [cytosol] + L-methionine-R-sulfoxide [cytosol] + phosphate [cytosol]
   Genes: (645464.7.peg.739 or 645464.7.peg.736 or 645464.7.peg.1167 or 645464.7.peg.740 or 645464.7.peg.741) and 645464.7.peg.742

71. L-methionine transport via ABC system (METabc)
   ATP [cytosol] + H2O [cytosol] + L-methionine [extracellular space] -> ADP [cytosol] + H+ [cytosol] + L-methionine [cytosol] + phosphate [cytosol]
   Genes: (645464.7.peg.739 or 645464.7.peg.736 or 645464.7.peg.1167 or 645464.7.peg.740 or 645464.7.peg.741) and 645464.7.peg.742

72. Menaquinone secretion (menaquinone 7) (MK7te)
   Menaquinone 7 [extracellular space] -> Menaquinone 7 [cytosol]

73. manganese transport in via proton symport (MNt2)
   H+ [extracellular space] + Mn2+ [extracellular space] -> H+ [cytosol] + Mn2+ [cytosol]

74. Nicotinic acid transport by proton symport reversible (NACt2r)
   H+ [cytosol] + Nicotinate [cytosol] <-> H+ [extracellular space] + Nicotinate [extracellular space]

75. sodium transport out via proton antiport (NAt3)
   H+ [extracellular space] + Sodium [cytosol] -> H+ [cytosol] + Sodium [extracellular space]
   Genes: (645464.7.peg.799) or (645464.7.peg.1579 or 645464.7.peg.1580) or 645464.7.peg.799

76. Nicotinamide transport via ABC system (NCAMabc)
   ATP [cytosol] + H2O [cytosol] + Nicotinamide [extracellular space] -> ADP [cytosol] + H+ [cytosol] + Nicotinamide [cytosol] + phosphate [cytosol]

77. Transport of Ammonium ion (NH4tb)
   Ammonium [extracellular space] <-> Ammonium [cytosol]

78. O2 Transport (Diffusion) (O2t)
   O2 [extracellular space] <-> O2 [cytosol]

79. Fatty Acid Transport via Diffusion (OCDCAtr)
   octadecanoate (n-C18:0) [extracellular space] <-> octadecanoate (n-C18:0) [cytosol]

80. Lead (Pb+2) ABC transporter (PBt)
   ATP [cytosol] + H2O [cytosol] + Lead [cytosol] -> ADP [cytosol] + H+ [cytosol] + Lead [extracellular space] + phosphate [cytosol]
   Genes: 645464.7.peg.1127 or 645464.7.peg.1122

81. L-phenylalanine reversible transport via proton symport (PHEt2r)
   H+ [extracellular space] + L-phenylalanine [extracellular space] <-> H+ [cytosol] + L-phenylalanine [cytosol]

82. phosphate transport via ABC system (PIabc), EC 3.6.3.27
   ATP [cytosol] + H2O [cytosol] + phosphate [extracellular space] -> ADP [cytosol] + H+ [cytosol] + 2 phosphate [cytosol]
   Genes: 645464.7.peg.587 and 645464.7.peg.585 and 645464.7.peg.586 and 645464.7.peg.584

83. Transport of Orthophosphate (PIt6b)
   H+ [extracellular space] + phosphate [extracellular space] <-> H+ [cytosol] + phosphate [cytosol]
   Genes: 645464.7.peg.1160

84. PIt7ir
   3 Sodium [extracellular space] + phosphate [extracellular space] -> 3 Sodium [cytosol] + phosphate [cytosol]
   Genes: 645464.7.peg.492

85. Diphosphate export via proton symport (PPIt2e)
   H+ [cytosol] + Diphosphate [cytosol] -> H+ [extracellular space] + Diphosphate [extracellular space]
   Genes: 645464.7.peg.1160

86. putrescine excretion (cytosol to extracellular) (PTRCtex2)
   Putrescine [cytosol] -> Putrescine [extracellular space]

87. Transport of Pyridoxal (PYDXtr)
   Pyridoxal [extracellular space] <-> Pyridoxal [cytosol]

88. Transport of Pyruvate Reversible via Proton Symport (PYRt2r)
   H+ [extracellular space] + pyruvate [extracellular space] <-> H+ [cytosol] + pyruvate [cytosol]

89. L-serine reversible transport via proton symport (SERt2r)
   H+ [extracellular space] + L-serine [extracellular space] <-> H+ [cytosol] + L-serine [cytosol]
   Genes: 645464.7.peg.1549

90. sulfate transport in via proton symport (SO4t2)
   H+ [extracellular space] + sulfate [extracellular space] <-> H+ [cytosol] + sulfate [cytosol]

91. Succintate transport via proton symport (3 H) (SUCCt2_3)
   3 H+ [extracellular space] + Succinate [extracellular space] -> 3 H+ [cytosol] + Succinate [cytosol]
   Genes: 645464.7.peg.636

92. succinate transport via proton symport (SUCCt2r)
   H+ [extracellular space] + Succinate [extracellular space] <-> H+ [cytosol] + Succinate [cytosol]

93. thiamine transport via ABC system (THMabc)
   ATP [cytosol] + H2O [cytosol] + Thiamin [extracellular space] -> ADP [cytosol] + H+ [cytosol] + phosphate [cytosol] + Thiamin [cytosol]
   Genes: 645464.7.peg.711

94. L-threonine reversible transport via proton symport (THRt2r)
   H+ [extracellular space] + L-threonine [extracellular space] <-> H+ [cytosol] + L-threonine [cytosol]

95. Tetradecanoate (Transport) (TTDCAtr)
   tetradecanoate (n-C14:0) [extracellular space] <-> tetradecanoate (n-C14:0) [cytosol]

96. L-tyrosine reversible transport via proton symport (TYRt2r)
   H+ [extracellular space] + L-tyrosine [extracellular space] <-> H+ [cytosol] + L-tyrosine [cytosol]

97. L-valine transport via ABC system (VALabc)
   ATP [cytosol] + H2O [cytosol] + L-valine [extracellular space] -> ADP [cytosol] + H+ [cytosol] + phosphate [cytosol] + L-valine [cytosol]
   Genes: 645464.7.peg.979 or 645464.7.peg.976 or 645464.7.peg.974 or 645464.7.peg.977 or 645464.7.peg.975

98. Major Facilitator(MFS) TCDB:2.A.1.14.6 (r2137)
   Chloride [extracellular space] <-> Chloride [cytosol]

99. Copper transport via ABC system (Cuabc), EC 3.6.3.4
   ATP [cytosol] + Cu2+ [extracellular space] + H2O [cytosol] -> ADP [cytosol] + Cu2+ [cytosol] + H+ [cytosol] + phosphate [cytosol]
   Genes: 645464.7.peg.1127 or 645464.7.peg.1122

100. Copper export via ATPase (Cut1), EC 3.6.3, 3.6.3.4
   ATP [cytosol] + Cu2+ [cytosol] + H2O [cytosol] -> ADP [cytosol] + Cu2+ [extracellular space] + H+ [cytosol] + phosphate [cytosol]
   Genes: 645464.7.peg.1127 or 645464.7.peg.1122

101. magnesium transport via ABC system (MG2abc), EC 3.6.3.2
   ATP [cytosol] + H2O [cytosol] + magnesium [extracellular space] -> ADP [cytosol] + H+ [cytosol] + magnesium [cytosol] + phosphate [cytosol]

102. magnesium transport in/out via permease (no H+) (MGt5)
   magnesium [cytosol] <-> magnesium [extracellular space]
   Genes: 645464.7.peg.971 or 645464.7.peg.706

103. L-Proline Reversible Transport via Proton Symport (PROt2r)
   H+ [extracellular space] + L-proline [extracellular space] <-> H+ [cytosol] + L-proline [cytosol]
   Genes: 645464.7.peg.1513 or 645464.7.peg.232

104. L-proline export via diffusion (PROte)
   L-proline [cytosol] -> L-proline [extracellular space]
   Genes: 645464.7.peg.1513 or 645464.7.peg.232

105. Na+/Proline-L Symporter (PROt4)
   Sodium [extracellular space] + L-proline [extracellular space] -> Sodium [cytosol] + L-proline [cytosol]
   Genes: 645464.7.peg.1429